A KEGG organism pathway
Organism: Hymenobacter sp. DG25B (Prokaryotes > Bacteria > Bacteroidota > Hymenobacter) (part 2 of 2)
Projected from a reference pathway through KEGG orthologs, so not all of it need apply to this organism.

## Further reactions
  (S)-Malate <=> Pyruvate + CO2. (S)-Malate + NADP+ <=> Pyruvate + CO2 + NADPH + H+ (R00216, EC 1.1.1.40). Catalysed by malate dehydrogenase (oxaloacetate-decarboxylating)(NADP+): PK28_16245.
  Sulfate <=> Adenylyl sulfate. ATP + Sulfate <=> Diphosphate + Adenylyl sulfate (R00529, EC 2.7.7.4). Catalysed by sulfate adenylyltransferase subunit 1: PK28_08435; sulfate adenylyltransferase subunit 2: PK28_08440.
  3'-Phosphoadenylyl sulfate <=> Sulfite. Thioredoxin + 3'-Phosphoadenylyl sulfate <=> Thioredoxin disulfide + Sulfite + Adenosine 3',5'-bisphosphate (R02021, EC 1.8.4.8). Catalysed by phosphoadenosine phosphosulfate reductase: PK28_08445.
  3-(Methylthio)propanoate <=> 3-(Methylthio)propanoyl-CoA. ATP + 3-(Methylthio)propanoate + CoA <=> AMP + Diphosphate + 3-(Methylthio)propanoyl-CoA (R10820, EC 6.2.1.44). Catalysed by 3-(methylthio)propionyl---CoA ligase: PK28_13380.
  Thiosulfate <=> Tetrathionate. 2 Thiosulfate + 2 Ferricytochrome c <=> Tetrathionate + 2 Ferrocytochrome c (R00029, EC 1.8.2.2). Catalysed by thiosulfate dehydrogenase: PK28_07480.
  Acetaldehyde <=> Acetate. Acetaldehyde + NADP+ + H2O <=> Acetate + NADPH + H+ (R00711, EC 1.2.1.-). Catalysed by aldehyde dehydrogenase: PK28_05235.
  Fumarate + Acetoacetate <=> 4-Fumarylacetoacetate. Acetoacetate + Fumarate <=> 4-Fumarylacetoacetate + H2O (R01364, EC 3.7.1.2). Catalysed by fumarylacetoacetase: PK28_09340.
  (S)-Malate <=> Glyoxylate. (S)-Malate + CoA <=> Acetyl-CoA + H2O + Glyoxylate (R00472, EC 2.3.3.9). Catalysed by malate synthase: PK28_13970.
  Pyruvate <=> Phosphoenolpyruvate. ATP + Pyruvate <=> ADP + Phosphoenolpyruvate (R00200, EC 2.7.1.40). Catalysed by pyruvate kinase: PK28_05555.
  Pyruvate <=> Acetyl-CoA. Pyruvate + CoA + NAD+ <=> Acetyl-CoA + CO2 + NADH + H+ (R00209, EC 1.2.1.104). Catalysed by pyruvate dehydrogenase E1 component subunit alpha: PK28_01945; pyruvate dehydrogenase E1 component subunit beta: PK28_08535; dihydrolipoyl dehydrogenase: PK28_00265; pyruvate dehydrogenase E2 component (dihydrolipoyllysine-residue acetyltransferase): PK28_12835.
  (S)-3-Hydroxybutanoyl-CoA <=> Acetoacetyl-CoA. (S)-3-Hydroxybutanoyl-CoA + NADP+ <=> Acetoacetyl-CoA + NADPH + H+ (R01976, EC 1.1.1.157). Catalysed by 3-hydroxybutyryl-CoA dehydrogenase: PK28_00510, PK28_02060, PK28_09765.
  L-Glutamate <=> 2-Oxoglutarate. L-Glutamate + NAD+ + H2O <=> 2-Oxoglutarate + Ammonia + NADH + H+ (R00243, EC 1.4.1.3). Catalysed by glutamate dehydrogenase (NAD(P)+): PK28_02460, PK28_03850.
  2-Oxoglutarate <=> Succinyl-CoA. 2-Oxoglutarate + CoA + NAD+ <=> Succinyl-CoA + CO2 + NADH + H+ (R08549, EC 1.2.1.105). Catalysed by 2-oxoglutarate dehydrogenase E1 component: PK28_00365; dihydrolipoyl dehydrogenase: PK28_00265; 2-oxoglutarate dehydrogenase E2 component (dihydrolipoamide succinyltransferase): PK28_00360, PK28_09180.
  L-Glutamate <=> L-Glutamyl-tRNA(Glu). tRNA(Glu) + L-Glutamate + ATP <=> L-Glutamyl-tRNA(Glu) + Diphosphate + AMP (R05578, EC 6.1.1.17). Catalysed by glutamyl-tRNA synthetase: PK28_02040.
  L-Glutamyl-tRNA(Glu) <=> (S)-4-Amino-5-oxopentanoate. L-Glutamyl-tRNA(Glu) + NADPH + H+ <=> (S)-4-Amino-5-oxopentanoate + tRNA(Glu) + NADP+ (R04109, EC 1.2.1.70). Catalysed by glutamyl-tRNA reductase: PK28_02415.
  (S)-4-Amino-5-oxopentanoate <=> 5-Aminolevulinate. 5-Aminolevulinate <=> (S)-4-Amino-5-oxopentanoate (R02272, EC 5.4.3.8). Catalysed by glutamate-1-semialdehyde 2,1-aminomutase: PK28_08345.
  5-Aminolevulinate <=> Porphobilinogen. 2 5-Aminolevulinate <=> Porphobilinogen + 2 H2O (R00036, EC 4.2.1.24). Catalysed by porphobilinogen synthase: PK28_00690.
  Porphobilinogen <=> Hydroxymethylbilane. 4 Porphobilinogen + H2O <=> Hydroxymethylbilane + 4 Ammonia (R00084, EC 2.5.1.61). Catalysed by hydroxymethylbilane synthase: PK28_14880.
  Hydroxymethylbilane <=> Uroporphyrinogen III. Hydroxymethylbilane <=> Uroporphyrinogen III + H2O (R03165, EC 4.2.1.75). Catalysed by uroporphyrinogen-III synthase: PK28_03335.
  Isocitrate <=> Glyoxylate. Isocitrate <=> Succinate + Glyoxylate (R00479, EC 4.1.3.1). Catalysed by isocitrate/methylisocitrate lyase: PK28_13965.
  Isocitrate <=> 2-Oxoglutarate. Isocitrate + NAD+ <=> 2-Oxoglutarate + CO2 + NADH + H+ (R00709, EC 1.1.1.41). Catalysed by isocitrate dehydrogenase (NAD+): PK28_02240.
  3-Phospho-D-glycerate <=> 3-Phosphonooxypyruvate. 3-Phospho-D-glycerate + NAD+ <=> 3-Phosphonooxypyruvate + NADH + H+ (R01513, EC 1.1.1.95). Catalysed by D-3-phosphoglycerate dehydrogenase / 2-oxoglutarate reductase: PK28_11255, PK28_13525.
  D-Ribose 5-phosphate <=> 5-Phospho-alpha-D-ribose 1-diphosphate. ATP + D-Ribose 5-phosphate <=> AMP + 5-Phospho-alpha-D-ribose 1-diphosphate (R01049, EC 2.7.6.1). Catalysed by ribose-phosphate pyrophosphokinase: PK28_05460, PK28_11785.
  L-Serine <=> O-Acetyl-L-serine. L-Serine + Acetyl-CoA <=> O-Acetyl-L-serine + CoA (R00586, EC 2.3.1.30). Catalysed by serine O-acetyltransferase: PK28_05705.
  Hydrogen sulfide + O-Acetyl-L-serine <=> Acetate + L-Cysteine. O-Acetyl-L-serine + Hydrogen sulfide <=> L-Cysteine + Acetate (R00897, EC 2.5.1.47). Catalysed by cysteine synthase: PK28_05710.
  L-Serine <=> 5,10-Methylenetetrahydromethanopterin. L-Serine + 5,6,7,8-Tetrahydromethanopterin <=> 5,10-Methylenetetrahydromethanopterin + Glycine + H2O (R09099, EC 2.1.2.1). Catalysed by glycine hydroxymethyltransferase: glyA.
  2-Phospho-D-glycerate <=> 3-Phospho-D-glycerate (R01518, EC 5.4.2.12). Catalysed by 2,3-bisphosphoglycerate-independent phosphoglycerate mutase: PK28_01360.
  alpha-D-Glucose 6-phosphate <=> beta-D-Fructose 6-phosphate (R02740, EC 5.3.1.9). Catalysed by glucose/mannose-6-phosphate isomerase: PK28_03310.
  Homogentisate <=> 4-Maleylacetoacetate. Homogentisate + Oxygen <=> 4-Maleylacetoacetate (R02519, EC 1.13.11.5). Catalysed by homogentisate 1,2-dioxygenase: PK28_00785.
  D-Gluconic acid <=> 2-Keto-D-gluconic acid. D-Gluconic acid + FAD <=> 2-Keto-D-gluconic acid + FADH2 (R01741, EC 1.1.99.3). Catalysed by gluconate 2-dehydrogenase gamma chain: PK28_00860.
  L-Aspartate 4-semialdehyde <=> (2S,4S)-4-Hydroxy-2,3,4,5-tetrahydrodipicolinate. L-Aspartate 4-semialdehyde + Pyruvate <=> (2S,4S)-4-Hydroxy-2,3,4,5-tetrahydrodipicolinate + H2O (R10147, EC 4.3.3.7). Catalysed by 4-hydroxy-tetrahydrodipicolinate synthase: PK28_09510.
  3-Hydroxypimeloyl-CoA <=> 3-Oxopimeloyl-CoA. 3-Hydroxypimeloyl-CoA + NAD+ <=> 3-Oxopimeloyl-CoA + NADH + H+ (R05305, EC 1.1.1.35). Catalysed by 3-hydroxyacyl-CoA dehydrogenase: PK28_03835.
  3-Oxopimeloyl-CoA <=> Glutaryl-CoA. 3-Oxopimeloyl-CoA + CoA <=> Glutaryl-CoA + Acetyl-CoA (R05586, EC 2.3.1.16). Catalysed by acetyl-CoA acyltransferase: PK28_03840.
  Xanthine <=> Urate. Xanthine + NAD+ + H2O <=> Urate + NADH + H+ (R02103, EC 1.17.1.4). Catalysed by xanthine dehydrogenase YagR molybdenum-binding subunit: PK28_07930; xanthine dehydrogenase YagS FAD-binding subunit: PK28_07925.
  Ammonia <=> L-Glutamine. ATP + L-Glutamate + Ammonia <=> ADP + Orthophosphate + L-Glutamine (R00253, EC 6.3.1.2). Catalysed by glutamine synthetase: PK28_10710.
  Acrylic acid <=> Acrylamide. Acrylic acid + Ammonia <=> Acrylamide + H2O (R05551, EC 3.5.1.4). Catalysed by amidase: PK28_12785.
  3'-Phosphoadenylyl sulfate <=> Adenylyl sulfate. 3'-Phosphoadenylyl sulfate + H2O <=> Adenylyl sulfate + Orthophosphate (R00508, EC 3.1.3.7). Catalysed by bifunctional oligoribonuclease and PAP phosphatase NrnA: PK28_04415.
  Hydrogen sulfide <=> Polysulfide. n Hydrogen sulfide + n Quinone <=> Polysulfide + n Hydroquinone (R10152, EC 1.8.5.4). Catalysed by sulfide:quinone oxidoreductase: PK28_07460.
  Thiosulfate <=> Sulfite. Thiosulfate + Cyanide ion <=> Sulfite + Thiocyanate (R01931, EC 2.8.1.1). Catalysed by thiosulfate sulfurtransferase: PK28_07500, PK28_15285.
  UDP-glucose <=> UDP-glucuronate. UDP-glucose + H2O + 2 NAD+ <=> UDP-glucuronate + 2 NADH + 2 H+ (R00286, EC 1.1.1.22). Catalysed by UDPglucose 6-dehydrogenase: PK28_05755.
  (R)-Lactate <=> Pyruvate. (R)-Lactate + NAD+ <=> Pyruvate + NADH + H+ (R00704, EC 1.1.1.28). Catalysed by D-lactate dehydrogenase: PK28_06335.
  Ethanol <=> Acetaldehyde. Ethanol + NADP+ <=> Acetaldehyde + NADPH + H+ (R00746, EC 1.1.1.2). Catalysed by alcohol dehydrogenase (NADP+): PK28_04870.
  D-Fructose 1-phosphate <=> Glycerone phosphate. D-Fructose 1-phosphate <=> Glycerone phosphate + D-Glyceraldehyde (R02568, EC 4.1.2.13). Catalysed by fructose-bisphosphate aldolase, class II: PK28_05600; fructose-bisphosphate aldolase, class I: PK28_14605.
  alpha-D-Glucose <=> beta-D-Glucose (R01602, EC 5.1.3.3). Catalysed by aldose 1-epimerase: PK28_07025, PK28_16770.
  beta-D-Glucose <=> D-Glucono-1,5-lactone. beta-D-Glucose + NAD+ <=> D-Glucono-1,5-lactone + NADH + H+ (R01520, EC 1.1.1.47). Catalysed by glucose 1-dehydrogenase: PK28_07645.
  beta-D-Glucose <=> D-Glucono-1,5-lactone. beta-D-Glucose + NADP+ <=> D-Glucono-1,5-lactone + NADPH + H+ (R01521, EC 1.1.1.47). Catalysed by glucose 1-dehydrogenase: PK28_07645.
  beta-D-Glucose <=> beta-D-Glucose 6-phosphate. ATP + beta-D-Glucose <=> ADP + beta-D-Glucose 6-phosphate (R01600, EC 2.7.1.2). Catalysed by glucokinase: PK28_17700.
  alpha-D-Glucose <=> alpha-D-Glucose 6-phosphate. ATP + alpha-D-Glucose <=> ADP + alpha-D-Glucose 6-phosphate (R01786, EC 2.7.1.2). Catalysed by glucokinase: PK28_17700.
  D-Glucose 1-phosphate <=> alpha-D-Glucose 6-phosphate (R00959, EC 5.4.2.2). Catalysed by phosphoglucomutase: PK28_12195.
  Benzoyl phosphate <=> Benzoate. Benzoyl phosphate + H2O <=> Benzoate + Orthophosphate (R01421, EC 3.6.1.7). Catalysed by acylphosphatase: PK28_05415.
  Pyridoxine <=> Pyridoxal. Pyridoxine + NADP+ <=> Pyridoxal + NADPH + H+ (R01708, EC 1.1.1.65). Catalysed by pyridoxine 4-dehydrogenase: PK28_09635.
  Pyridoxamine <=> Pyridoxal. Pyridoxamine + H2O + Oxygen <=> Pyridoxal + Ammonia + Hydrogen peroxide (R01710, EC 1.4.3.5). Catalysed by pyridoxamine 5'-phosphate oxidase: PK28_10310.
  Pyridoxine <=> Pyridoxal. Pyridoxine + Oxygen <=> Pyridoxal + Hydrogen peroxide (R01711, EC 1.4.3.5). Catalysed by pyridoxamine 5'-phosphate oxidase: PK28_10310.
  O-Phospho-L-homoserine <=> L-Threonine. O-Phospho-L-homoserine + H2O <=> L-Threonine + Orthophosphate (R01466, EC 4.2.3.1). Catalysed by threonine synthase: PK28_05350.
  L-Threonine <=> Glycine. L-Threonine <=> Glycine + Acetaldehyde (R00751, EC 4.1.2.48). Catalysed by threonine aldolase: PK28_12695.
  L-Homoserine <=> L-Aspartate 4-semialdehyde. L-Homoserine + NAD+ <=> L-Aspartate 4-semialdehyde + NADH + H+ (R01773, EC 1.1.1.3). Catalysed by homoserine dehydrogenase: PK28_16100.
  L-Homoserine <=> L-Aspartate 4-semialdehyde. L-Homoserine + NADP+ <=> L-Aspartate 4-semialdehyde + NADPH + H+ (R01775, EC 1.1.1.3). Catalysed by homoserine dehydrogenase: PK28_16100.
  L-Homoserine <=> O-Succinyl-L-homoserine. Succinyl-CoA + L-Homoserine <=> CoA + O-Succinyl-L-homoserine (R01777, EC 2.3.1.46). Catalysed by homoserine O-acetyltransferase/O-succinyltransferase: PK28_16095.
  LL-2,6-Diaminoheptanedioate <=> meso-2,6-Diaminoheptanedioate (R02735, EC 5.1.1.7). Catalysed by diaminopimelate epimerase: PK28_15400.
  meso-2,6-Diaminoheptanedioate <=> L-Lysine. meso-2,6-Diaminoheptanedioate <=> L-Lysine + CO2 (R00451, EC 4.1.1.20). Catalysed by diaminopimelate decarboxylase: PK28_12585.
  D-Allose 6-phosphate <=> D-Allulose 6-phosphate (R09030, EC 5.3.1.6). Catalysed by ribose 5-phosphate isomerase B: PK28_01575.
  3-Hydroxy-3-(4-methylpent-3-en-1-yl)glutaryl-CoA <=> 7-Methyl-3-oxo-6-octenoyl-CoA. 3-Hydroxy-3-(4-methylpent-3-en-1-yl)glutaryl-CoA <=> 7-Methyl-3-oxo-6-octenoyl-CoA + Acetate (R08090, EC 4.1.3.4). Catalysed by hydroxymethylglutaryl-CoA lyase: PK28_09495.
  7-Methyl-3-oxo-6-octenoyl-CoA <=> 5-Methylhex-4-enoyl-CoA + Acetyl-CoA. 7-Methyl-3-oxo-6-octenoyl-CoA + CoA <=> 5-Methylhex-4-enoyl-CoA + Acetyl-CoA (R08091, EC 2.3.1.16). Catalysed by acetyl-CoA acyltransferase: PK28_03840.
  (2E)-5-Methylhexa-2,4-dienoyl-CoA <=> 3-Hydroxy-5-methylhex-4-enoyl-CoA. (2E)-5-Methylhexa-2,4-dienoyl-CoA + H2O <=> 3-Hydroxy-5-methylhex-4-enoyl-CoA (R08093, EC 4.2.1.17). Catalysed by enoyl-CoA hydratase: PK28_09005.
  5-Methyl-3-oxo-4-hexenoyl-CoA <=> 3-Methylcrotonyl-CoA. 5-Methyl-3-oxo-4-hexenoyl-CoA + CoA <=> 3-Methylcrotonyl-CoA + Acetyl-CoA (R08095, EC 2.3.1.16). Catalysed by acetyl-CoA acyltransferase: PK28_03840.
  O-Phospho-L-serine <=> 3-Phosphonooxypyruvate. O-Phospho-L-serine + 2-Oxoglutarate <=> 3-Phosphonooxypyruvate + L-Glutamate (R04173, EC 2.6.1.52). Catalysed by phosphoserine aminotransferase: PK28_09090.
  2,3,4,5-Tetrahydrodipicolinate <=> (2S,4S)-4-Hydroxy-2,3,4,5-tetrahydrodipicolinate. 2,3,4,5-Tetrahydrodipicolinate + NAD+ + H2O <=> (2S,4S)-4-Hydroxy-2,3,4,5-tetrahydrodipicolinate + NADH + H+ (R04198, EC 1.17.1.8). Catalysed by 4-hydroxy-tetrahydrodipicolinate reductase: PK28_13585.
  2,3,4,5-Tetrahydrodipicolinate <=> (2S,4S)-4-Hydroxy-2,3,4,5-tetrahydrodipicolinate. 2,3,4,5-Tetrahydrodipicolinate + NADP+ + H2O <=> (2S,4S)-4-Hydroxy-2,3,4,5-tetrahydrodipicolinate + NADPH + H+ (R04199, EC 1.17.1.8). Catalysed by 4-hydroxy-tetrahydrodipicolinate reductase: PK28_13585.
  Protoanemonin <=> cis-Acetylacrylate. Protoanemonin + H2O <=> cis-Acetylacrylate (R05510, EC 3.1.1.45). Catalysed by carboxymethylenebutenolidase: PK28_11500.
  2,3,4,5-Tetrahydrodipicolinate <=> N-Succinyl-2-L-amino-6-oxoheptanedioate. Succinyl-CoA + 2,3,4,5-Tetrahydrodipicolinate + H2O <=> CoA + N-Succinyl-2-L-amino-6-oxoheptanedioate (R04365, EC 2.3.1.117). Catalysed by 2,3,4,5-tetrahydropyridine-2,6-dicarboxylate N-succinyltransferase: PK28_09755.
  N-Succinyl-LL-2,6-diaminoheptanedioate <=> N-Succinyl-2-L-amino-6-oxoheptanedioate. N-Succinyl-LL-2,6-diaminoheptanedioate + 2-Oxoglutarate <=> N-Succinyl-2-L-amino-6-oxoheptanedioate + L-Glutamate (R04475, EC 2.6.1.17). Catalysed by acetylornithine/N-succinyldiaminopimelate aminotransferase: PK28_05290.
  cis-4-Carboxymethylenebut-2-en-4-olide <=> 2-Maleylacetate. cis-4-Carboxymethylenebut-2-en-4-olide + H2O <=> 2-Maleylacetate (R03893, EC 3.1.1.45). Catalysed by carboxymethylenebutenolidase: PK28_11500.
  Benzoylacetyl-CoA <=> Benzoyl-CoA. Benzoylacetyl-CoA + CoA <=> Benzoyl-CoA + Acetyl-CoA (R05506, EC 2.3.1.16). Catalysed by acetyl-CoA acyltransferase: PK28_03840.
  cis-2-Chloro-4-carboxymethylenebut-2-en-1,4-olide <=> 2-Chloromaleylacetate. cis-2-Chloro-4-carboxymethylenebut-2-en-1,4-olide + H2O <=> 2-Chloromaleylacetate (R05511, EC 3.1.1.45). Catalysed by carboxymethylenebutenolidase: PK28_11500.
  trans-4-Carboxymethylenebut-2-en-4-olide <=> 2-Maleylacetate. trans-4-Carboxymethylenebut-2-en-4-olide + H2O <=> 2-Maleylacetate (R06838, EC 3.1.1.45). Catalysed by carboxymethylenebutenolidase: PK28_11500.
  2,5-Dichloro-carboxymethylenebut-2-en-4-olide <=> 2,5-Dichloro-4-oxohex-2-enedioate. 2,5-Dichloro-carboxymethylenebut-2-en-4-olide + H2O <=> 2,5-Dichloro-4-oxohex-2-enedioate (R06835, EC 3.1.1.45). Catalysed by carboxymethylenebutenolidase: PK28_11500.
  2-Phenylacetamide <=> Phenylacetic acid. 2-Phenylacetamide + H2O <=> Phenylacetic acid + Ammonia (R02540, EC 3.5.1.4). Catalysed by amidase: PK28_12785.
  Benzamide <=> Benzoate. Benzamide + H2O <=> Benzoate + Ammonia (R05590, EC 3.5.1.4). Catalysed by amidase: PK28_12785.
  Trinitrotoluene <=> 4-Hydroxylamino-2,6-dinitrotoluene. Trinitrotoluene + 2 NADPH + 2 H+ <=> 4-Hydroxylamino-2,6-dinitrotoluene + 2 NADP+ + H2O (R08014, EC 1.-.-.-). Catalysed by N-ethylmaleimide reductase: PK28_04430.
  Trinitrotoluene <=> 4-Hydroxylamino-2,6-dinitrotoluene. Trinitrotoluene + 2 NADH + 2 H+ <=> 4-Hydroxylamino-2,6-dinitrotoluene + 2 NAD+ + H2O (R08017, EC 1.-.-.-). Catalysed by N-ethylmaleimide reductase: PK28_04430.
  Trinitrotoluene <=> 2-Hydroxylamino-4,6-dinitrotoluene. Trinitrotoluene + 2 NADH + 2 H+ <=> 2-Hydroxylamino-4,6-dinitrotoluene + 2 NAD+ + H2O (R08042, EC 1.-.-.-). Catalysed by N-ethylmaleimide reductase: PK28_04430.
  5-Fluoromuconolactone <=> 2-Maleylacetate. 5-Fluoromuconolactone + H2O <=> 2-Maleylacetate + Hydrofluoric acid (R08120, EC 3.1.1.45). Catalysed by carboxymethylenebutenolidase: PK28_11500.
  4-Fluoromuconolactone <=> 2-Maleylacetate. 4-Fluoromuconolactone + H2O <=> 2-Maleylacetate + Hydrofluoric acid (R08121, EC 3.1.1.45). Catalysed by carboxymethylenebutenolidase: PK28_11500.
  2,3,5-Trichlorodienelactone <=> 2,3,5-Trichloromaleylacetate. 2,3,5-Trichlorodienelactone + H2O <=> 2,3,5-Trichloromaleylacetate (R09136, EC 3.1.1.45). Catalysed by carboxymethylenebutenolidase: PK28_11500.
  3-Chloro-2-methyldienelactone <=> 3-Chloro-2-methylmaleylacetate. 3-Chloro-2-methyldienelactone + H2O <=> 3-Chloro-2-methylmaleylacetate (R09220, EC 3.1.1.45). Catalysed by carboxymethylenebutenolidase: PK28_11500.
  2-Chloro-5-methyl-cis-dienelactone <=> 2-Chloro-5-methylmaleylacetate. 2-Chloro-5-methyl-cis-dienelactone + H2O <=> 2-Chloro-5-methylmaleylacetate (R09222, EC 3.1.1.45). Catalysed by carboxymethylenebutenolidase: PK28_11500.
  3,24-Dioxocholest-4-en-26-oyl-CoA <=> 3-Oxochol-4-en-24-oyl-CoA. 3,24-Dioxocholest-4-en-26-oyl-CoA + CoA <=> 3-Oxochol-4-en-24-oyl-CoA + Propanoyl-CoA (R13467, EC 2.3.1.16). Catalysed by acetyl-CoA acyltransferase: PK28_03840.
  3,22-Dioxochol-4-en-24-oyl-CoA <=> 3-Oxopregnene-20-carboxyl-CoA. 3,22-Dioxochol-4-en-24-oyl-CoA + CoA <=> 3-Oxopregnene-20-carboxyl-CoA + Acetyl-CoA (R13471, EC 2.3.1.16). Catalysed by acetyl-CoA acyltransferase: PK28_03840.
  3-[(3aS,4S,5R,7aS)-5-Hydroxy-7a-methyl-1-oxooctahydro-1H-inden-4-yl]-3-oxopropanoyl-CoA <=> (3aS,4S,5R,7aS)-5-Hydroxy-7a-methyl-1-oxooctahydro-1H-indene-4-carboxyl-CoA + Acetyl-CoA. 3-[(3aS,4S,5R,7aS)-5-Hydroxy-7a-methyl-1-oxooctahydro-1H-inden-4-yl]-3-oxopropanoyl-CoA + CoA <=> (3aS,4S,5R,7aS)-5-Hydroxy-7a-methyl-1-oxooctahydro-1H-indene-4-carboxyl-CoA + Acetyl-CoA (R13479, EC 2.3.1.16). Catalysed by acetyl-CoA acyltransferase: PK28_03840.
  9-Carboxy-6-methyl-3,7-dioxononanoyl-CoA <=> 7-Carboxy-4-methyl-5-oxoheptanoyl-CoA. 9-Carboxy-6-methyl-3,7-dioxononanoyl-CoA + CoA <=> 7-Carboxy-4-methyl-5-oxoheptanoyl-CoA + Acetyl-CoA (R13483, EC 2.3.1.16). Catalysed by acetyl-CoA acyltransferase: PK28_03840.

## Other genes on the map
  PK28_04285: ferredoxin [K04755]
  PK28_04380: hypothetical protein [K04755]
  PK28_14650: ferredoxin [K04755]

The pathway described above: Microbial metabolism in diverse environments - Hymenobacter sp. DG25B
KEGG pathway hyd01120

## Modules complete in this genome
  Pentose phosphate pathway, non-oxidative phase, fructose-6P => ribose-5P (M00007)
  Phosphate acetyltransferase-acetate kinase pathway, acetyl-CoA => acetate (M00579)

## Related pathways
  Glycolysis / Gluconeogenesis; Citrate cycle (TCA cycle); Pentose phosphate pathway; Fructose and mannose metabolism; Ascorbate and aldarate metabolism; Purine metabolism; Glycine, serine and threonine metabolism; Lysine biosynthesis; Lysine degradation; Tyrosine metabolism; Phenylalanine metabolism; Chlorocyclohexane and chlorobenzene degradation; Benzoate degradation; Fluorobenzoate degradation; Inositol phosphate metabolism; Pyruvate metabolism; Toluene degradation; Aminobenzoate degradation; Glyoxylate and dicarboxylate metabolism; Nitrotoluene degradation; Styrene degradation; Methane metabolism; Carbon fixation by Calvin cycle; Other carbon fixation pathways; Vitamin B6 metabolism; Nicotinate and nicotinamide metabolism; Pinene, camphor and geraniol degradation; Nitrogen metabolism; Sulfur metabolism
